AGORA2 Yersinia enterocolitica subsp enterocolitica WA 314: Cell wall biosynthesis
Organism: Yersinia enterocolitica subsp enterocolitica WA 314
39 reactions and 39 genes.

- CMP + 2 H+ + Plasmenylethanolamine <=> 1-Alkenyl-2-acylglycerol + CDP-ethanolamine(1-) in the cytosol. R07384, encoded by WP_005167069.1 or YWA314_RS19550.
- Ethanolamine => Acetaldehyde + Ammonium in the cytosol. Ethanolamine ammonia-lyase (EC 4.3.1.7), encoded by WP_005170637.1 or YWA314_RS11545.
- Ethanolamine + phosphate => (2-Aminoethyl)phosphonate + Hydrogen peroxide in the cytosol. Ethanolamine phosphorylase (EC 4.99.1.-), encoded by YWA314_RS19125 or WP_005167279.1 or YWA314_RS15985 or YWA314_RS04290.
- Acetyl-CoA + D-Glucosamine 1-phosphate => N-Acetyl-D-glucosamine 1-phosphate + CoA + H+ in the cytosol. glucosamine-1-phosphate N-acetyltransferase (EC 2.3.1.157), encoded by 1194086.3.3624_5_4.peg.
- ATP + Ammonium + Undecaprenyl-diphospho-N-acetylmuramoyl-(N-acetylglucosamine)-L-alanyl-D-glutamyl-L-lysyl-D-alanyl-D-alanine => ADP + H+ + phosphate + Undecaprenyl-diphospho-N-acetylmuramoyl-(N-acetylglucosamine)-L-alanyl-D-glutaminyl-L-lysyl-D-alanyl-D-alanine in the cytosol. glutamine synthetase (uaaAgld) (EC 6.3.1.2), encoded by YWA314_RS01635.
- Glycerol 3-phosphate + fa6coa,Iso-C16:0 CoA Isohexadecanoyl-CoA <=> 1-hexadecanoyl-sn-glycerol 3-phosphate + CoA in the cytosol. Hexadecanoyl(palmitoyl)-glycerol-3-phosphate O-acyltransferase, encoded by (YWA314_RS04825 or WP_005160822.1) or (YWA314_RS05955 and YWA314_RS11365).
- D-Glucosamine 1-phosphate <=> D-Glucosamine 6-phosphate in the cytosol. phosphoglucosamine mutase (EC 5.4.2.10), encoded by 1194086.3.3758_3.peg.
- Glycerol 3-phosphate + Stearoyl-CoA (n-C18:0CoA) => 1-octadecanoyl-sn-glycerol 3-phosphate + CoA in the cytosol. Stearoyl-glycerol-3-phosphate O-acyltransferase, encoded by (YWA314_RS04825 or WP_005160822.1) or (YWA314_RS05955 and YWA314_RS11365).
- Glycerol 3-phosphate + Tetradecanoyl-CoA (n-C14:0CoA) <=> 1-tetradecanoyl-sn-glycerol 3-phosphate + CoA in the cytosol. Tetradecanoyl-CoA(myristoyl)-glycerol-3-phosphate O-acyltransferase, encoded by (YWA314_RS04825 or WP_005160822.1) or (YWA314_RS11365 and YWA314_RS05955).
- dTDP-4-dehydro-6-deoxy-alpha-D-glucose(2-) + L-glutamate => 2-Oxoglutarate + dTDP-4-amino-4,6-dideoxy-D-galactose in the cytosol. dTDP-4-amino-4,6-dideoxy-D-glucose transaminase (EC 2.6.1.59), encoded by YWA314_RS00780.
- dTDP-4-amino-4,6-dideoxy-D-galactose <=> dTDP-3-oxo-4,6-dideoxy-D-glucose + Ammonium in the cytosol. dTDP-4-amino-4,6-dideoxy-D-glucose ammonia-lyase(dTDP-3-oxo-4,6-dideoxy-D-glucose-forming), encoded by YWA314_RS03265.
- Acetyl-CoA + dTDP-4-amino-4,6-dideoxy-D-galactose => CoA + dTDP-4-acetamido-4,6-dideoxy-D-galactose + H+ in the cytosol. dTDP-4-amino-4,6-dideoxy-D-glucose acetyltransferase (EC 2.3.1.210), encoded by YWA314_RS00775.
- dTDP-4-dehydro-6-deoxy-alpha-D-glucose(2-) => dTDP-4-dehydro-6-deoxy-L-mannose(2-) in the cytosol. DTDP-4-Dehydrorhamnose 3, 5-Epimerase (EC 5.1.3.13), encoded by WP_005167727.1 or YWA314_RS17890.
- Myristoyllipoteichoic acid (n=24), linked, unsubstituted + 24 UDP-N-acetyl-alpha-D-glucosamine(2-) <=> 24 H+ + Myristoyllipoteichoic acid (n=24), linked, N-acetyl-D-glucosamine + 24 UDP in the cytosol. myristoyl-lipoteichoic acid synthesis (n=24), linked, N-acetylglucosamine substituted (EC 2.7.8.-), encoded by YWA314_RS00745.
- Palmitoyllipoteichoic acid (n=24), linked, unsubstituted + 24 UDP-N-acetyl-alpha-D-glucosamine(2-) <=> 24 H+ + Palmitoyllipoteichoic acid (n=24), linked, N-acetyl-D-glucosamine + 24 UDP in the cytosol. palmitoyl-lipoteichoic acid synthesis (n=24), linked, N-acetylglucosamine substituted (EC 2.7.8.-), encoded by YWA314_RS00745.
- Stearoyllipoteichoic acid (n=24), linked, unsubstituted + 24 UDP-N-acetyl-alpha-D-glucosamine(2-) <=> 24 H+ + Stearoyllipoteichoic acid (n=24), linked, N-acetyl-D-glucosamine + 24 UDP in the cytosol. stearoyl-lipoteichoic acid synthesis (n=24), linked, N-acetylglucosamine substituted (EC 2.7.8.-), encoded by YWA314_RS00745.
- Anteisopentadecanoyllipoteichoic acid (n=24), linked, unsubstituted + 24 UDP-N-acetyl-alpha-D-glucosamine(2-) <=> Anteisopentadecanoyllipoteichoic acid (n=24), linked, N-acetyl-D-glucosamine + 24 H+ + 24 UDP in the cytosol. anteisopentadecanoyl-lipoteichoic acid synthesis (n=24), linked, N-acetylglucosamine substituted (EC 2.7.8.-), encoded by YWA314_RS00745.
- Anteisoheptadecanoyllipoteichoic acid (n=24), linked, unsubstituted + 24 UDP-N-acetyl-alpha-D-glucosamine(2-) <=> Anteisoheptadecanoyllipoteichoic acid (n=24), linked, N-acetyl-D-glucosamine + 24 H+ + 24 UDP in the cytosol. anteisoheptadecanoyl-lipoteichoic acid synthesis (n=24), linked, N-acetylglucosamine substituted (EC 2.7.8.-), encoded by YWA314_RS00745.
- Isotetradecanoyllipoteichoic acid (n=24), linked, unsubstituted + 24 UDP-N-acetyl-alpha-D-glucosamine(2-) <=> 24 H+ + Isotetradecanoyllipoteichoic acid (n=24), linked, N-acetyl-D-glucosamine + 24 UDP in the cytosol. isotetradecanoyl-lipoteichoic acid synthesis (n=24), linked, N-acetylglucosamine substituted (EC 2.7.8.-), encoded by YWA314_RS00745.
- Isopentadecanoyllipoteichoic acid (n=24), linked, unsubstituted + 24 UDP-N-acetyl-alpha-D-glucosamine(2-) <=> 24 H+ + Isopentadecanoyllipoteichoic acid (n=24), linked, N-acetyl-D-glucosamine + 24 UDP in the cytosol. isopentadecanoyl-lipoteichoic acid synthesis (n=24), linked, N-acetylglucosamine substituted (EC 2.7.8.-), encoded by YWA314_RS00745.
- Isohexadecanoyllipoteichoic acid (n=24), linked, unsubstituted + 24 UDP-N-acetyl-alpha-D-glucosamine(2-) <=> 24 H+ + Isohexadecanoyllipoteichoic acid (n=24), linked, N-acetyl-D-glucosamine + 24 UDP in the cytosol. isohexadecanoyl-lipoteichoic acid synthesis (n=24), linked, N-acetylglucosamine substituted (EC 2.7.8.-), encoded by YWA314_RS00745.
- Isoheptadecanoyllipoteichoic acid (n=24), linked, unsubstituted + 24 UDP-N-acetyl-alpha-D-glucosamine(2-) <=> 24 H+ + Isoheptadecanoyllipoteichoic acid (n=24), linked, N-acetyl-D-glucosamine + 24 UDP in the cytosol. isoheptadecanoyl-lipoteichoic acid synthesis (n=24), linked, N-acetylglucosamine substituted (EC 2.7.8.-), encoded by YWA314_RS00745.
- H+ + NADPH + UDP-N-acetyl-3-O-(1-carboxyvinyl)-D-glucosamine => NADP+ + UDP-N-acetylmuramate in the cytosol. UDP-N-acetylenolpyruvoylglucosamine reductase (EC 1.1.1.158), encoded by WP_005175719.1 or YWA314_RS01685.
- L-alanine + ATP + UDP-N-acetylmuramate => ADP + H+ + phosphate + UDP-N-acetylmuramoyl-L-alanine in the cytosol. UDP-N-acetylmuramoyl-L-alanine synthetase (EC 6.3.2.8), encoded by YWA314_RS19530 or (WP_032902595.1 or WP_005169797.1).
- ATP + D-Glutamate + UDP-N-acetylmuramoyl-L-alanine => ADP + H+ + phosphate + UDP-N-acetylmuramoyl-L-alanyl-D-glutamate in the cytosol. UDP-N-acetylmuramoyl-L-alanyl-D-glutamate synthetase (EC 6.3.2.9), encoded by YWA314_RS19545.
- ATP + L-lysine + UDP-N-acetylmuramoyl-L-alanyl-D-glutamate <=> ADP + H+ + phosphate + UDP-N-acetylmuramoyl-L-alanyl-alpha-D-glutamyl-L-lysine in the cytosol. UDP-N-acetylmuramoyl-L-alanyl-D-glutamate:L-lysine ligase, encoded by YWA314_RS06990 or WP_005173520.1.
- meso-2,6-Diaminoheptanedioate + ATP + UDP-N-acetylmuramoyl-L-alanyl-D-glutamate => ADP + H+ + phosphate + UDP-N-acetylmuramoyl-L-alanyl-D-gamma-glutamyl-meso-2,6-diaminopimelate in the cytosol. UDP-N-acetylmuramoyl-L-alanyl-D-glutamyl-meso-2,6-diaminopimelate synthetase (EC 6.3.2.13), encoded by YWA314_RS19560.
- D-Alanyl-D-alanine + ATP + UDP-N-acetylmuramoyl-L-alanyl-D-gamma-glutamyl-meso-2,6-diaminopimelate => ADP + H+ + phosphate + UDP-N-acetylmuramoyl-L-alanyl-D-glutamyl-meso-2,6-diaminopimeloyl-D-alanyl-D-alanine in the cytosol. UDP-N-acetylmuramoyl-L-alanyl-D-glutamyl-meso-2,6-diaminopimeloyl-D-alanyl-D-alanine synthetase (EC 6.3.2.15), no gene assigned.
- Undecaprenyl phosphate + UDP-N-acetylmuramoyl-L-alanyl-D-glutamyl-meso-2,6-diaminopimeloyl-D-alanyl-D-alanine => Undecaprenyl-diphospho-N-acetylmuramoyl-L-alanyl-D-glutamyl-meso-2,6-diaminopimeloyl-D-alanyl-D-alanine + UMP in the cytosol. phospho-N-acetylmuramoyl-pentapeptide-transferase (meso-2,6-diaminopimelate) (EC 2.7.8.13), encoded by WP_005167069.1 or YWA314_RS19550.
- UDP-N-acetyl-alpha-D-glucosamine(2-) + Undecaprenyl-diphospho-N-acetylmuramoyl-L-alanyl-D-glutamyl-meso-2,6-diaminopimeloyl-D-alanyl-D-alanine => H+ + Undecaprenyl-diphospho-N-acetylmuramoyl-(N-acetylglucosamine)-L-ala-D-glu-meso-2,6-diaminopimeloyl-D-ala-D-ala + UDP in the cytosol. UDP-N-acetylglucosamine-N-acetylmuramyl-(pentapeptide)pyrophosphoryl-undecaprenol N-acetylglucosamine transferase (EC 2.4.1.227), encoded by WP_005167073.1 or YWA314_RS19535.
- ATP + Ammonium + Undecaprenyl-diphospho-N-acetylmuramoyl-(N-acetylglucosamine)-L-ala-D-glu-meso-2,6-diaminopimeloyl-D-ala-D-ala => ADP + H+ + phosphate + Undecaprenyl-diphospho-N-acetylmuramoyl-(N-acetylglucosamine)-L-alanyl-D-glutaminyl-meso-2,6-diaminopimeloyl-D-alanyl-D-alanine in the cytosol. glutamine synthetase (uaagmda) (EC 6.3.1.2), encoded by YWA314_RS01635.
- Peptidoglycan polymer (n-1 subunits) + H+ + Undecaprenyl-diphospho-N-acetylmuramoyl-(N-acetylglucosamine)-L-ala-D-glu-meso-2,6-diaminopimeloyl-D-ala-D-ala => Peptidoglycan polymer (n subunits) + CO2 + Undecaprenyl diphosphate in the cytosol. Peptidoglycan subunit synthesis, encoded by YWA314_RS19275 or YWA314_RS04225.
- H2O + Undecaprenyl diphosphate => H+ + phosphate + Undecaprenyl phosphate in the cytosol. undecaprenyl-diphosphatase (EC 3.6.1.27), encoded by YWA314_RS05965 or WP_005171303.1 or WP_005174137.1.
- UDP-N-acetyl-alpha-D-glucosamine(2-) + Undecaprenyl phosphate => UMP + Undecaprenyl diphospho N-acetyl-glucosamine in the cytosol. UDP-N-acetylglucosamine:undecaprenylphosphate N-acetylglucosamine -1-phosphate transferase (EC 2.7.8.33), encoded by YWA314_RS00745.
- UDP-N-acetylmuramoyl-L-alanyl-gamma-D-glutamyl-L-lysyl-D-alanyl-D-alanine + Undecaprenyl phosphate => Undecaprenyl-diphospho-N-acetylmuramoyl-L-alanyl-gamma-D-glutamyl-L-lysyl-D-alanyl-D-alanine + UMP in the cytosol. phospho-N-acetylmuramoyl-pentapeptide-transferase (gamma-glutamate) (EC 2.7.8.13), encoded by WP_005167069.1 or YWA314_RS19550.
- Undecaprenyl-diphospho-N-acetylmuramoyl-L-alanyl-gamma-D-glutamyl-L-lysyl-D-alanyl-D-alanine + UDP-N-acetyl-alpha-D-glucosamine(2-) => H+ + Undecaprenyl-diphospho-N-acetylmuramoyl-(N-acetylglucosamine)-L-alanyl-gamma-D-glutamyl-L-lysyl-D-alanyl-D-alanine + UDP in the cytosol. UDP-N-acetylglucosamine-N-acetylmuramyl-(pentapeptide)pyrophosphoryl-undecaprenol N-acetylglucosamine transferase (EC 2.4.1.227), encoded by WP_005167073.1 or YWA314_RS19535.
- ATP + Ammonium + Undecaprenyl-diphospho-N-acetylmuramoyl-(N-acetylglucosamine)-L-alanyl-gamma-D-glutamyl-L-lysyl-D-alanyl-D-alanine => ADP + H+ + phosphate + Undecaprenyl-diphospho-N-acetylmuramoyl-(N-acetylglucosamine)-L-alanyl-D-isoglutaminyl-L-lysyl-D-alanyl-D-alanine in the cytosol. glutamine synthetase (uaaGgla) (EC 6.3.1.2), encoded by YWA314_RS01635.
- Farnesyl diphosphate + 8 Isopentenyl diphosphate => 8 Diphosphate + Undecaprenyl diphosphate in the cytosol. Undecaprenyl diphosphate synthase (EC 2.5.1.31), encoded by YWA314_RS07540.
- 2-Octaprenyl-6-methoxy-1,4-benzoquinone + S-Adenosyl-L-methionine => 2-Octaprenyl-3-methyl-6-methoxy-1,4-benzoquinone + S-Adenosyl-L-homocysteine + H+ in the cytosol. URFGTT (EC 2.1.1.-), encoded by 1194086.3.4142_13.peg.

Genes: YWA314_RS00745, YWA314_RS03265, YWA314_RS06990, WP_005173520.1, WP_005167069.1, YWA314_RS19550, WP_005170637.1, YWA314_RS11545, YWA314_RS19125, WP_005167279.1, YWA314_RS15985, YWA314_RS04290, 1194086.3.3624_5_4.peg, YWA314_RS01635, YWA314_RS04825, WP_005160822.1, YWA314_RS05955, YWA314_RS11365, YWA314_RS19275, YWA314_RS04225, 1194086.3.3758_3.peg, YWA314_RS00775, YWA314_RS00780, WP_005167727.1, YWA314_RS17890, YWA314_RS19560, WP_005167073.1, YWA314_RS19535, YWA314_RS19545, YWA314_RS19530, WP_032902595.1, WP_005169797.1, WP_005175719.1, YWA314_RS01685, YWA314_RS05965, WP_005171303.1, WP_005174137.1, YWA314_RS07540, 1194086.3.4142_13.peg